Thiamine metabolism in Clostridium symbiosum ATCC 14940
Subsystem of AGORA 1.03 Clostridium symbiosum ATCC 14940, a genome-scale metabolic model of Clostridium symbiosum ATCC 14940. It holds 8 reactions and 12 genes.

1. 4-amino-5-hydroxymethyl-2-methylpyrimidine synthetase (AHMMPS)
   5-amino-1-(5-phospho-D-ribosyl)imidazole + Water -> 4-Amino-5-hydroxymethyl-2-methylpyrimidine + glycolaldehyde + 0.5 O2 + hydrogenphosphate  (cytosol)
   Genes: g.215864.CDS.3994

2. hydroxymethylpyrimidine kinase (ATP) (HMPK1), EC 2.7.1.49
   4-Amino-5-hydroxymethyl-2-methylpyrimidine + ATP -> 4-Amino-2-methyl-5-phosphomethylpyrimidine + ADP + proton  (cytosol)
   Genes: g.215864.CDS.2243

3. phosphomethylpyrimidine kinase (PMPK), EC 2.7.4.7
   4-Amino-2-methyl-5-phosphomethylpyrimidine + ATP -> 2-Methyl-4-amino-5-hydroxymethylpyrimidine diphosphate + ADP  (cytosol)
   Genes: g.215864.CDS.2243

4. thiamine-phosphate diphosphorylase (TMPPP), EC 2.5.1.3
   2-Methyl-4-amino-5-hydroxymethylpyrimidine diphosphate + 4-Methyl-5-(2-phosphoethyl)-thiazole + proton -> Diphosphate + Thiamin monophosphate  (cytosol)
   Genes: g.215864.CDS.2169

5. thiazole phosphate synthesis (THZPSN)
   ATP + L-cysteine + 1-deoxy-D-xylulose 5-phosphate + L-tyrosine -> 4-Hydroxy-benzyl alcohol + 4-Methyl-5-(2-phosphoethyl)-thiazole + L-alanine + AMP + carbon dioxide + Water + proton + Diphosphate  (cytosol)
   Genes: unknown genes and (g.215864.CDS.55 or g.215864.CDS.3204 or g.215864.CDS.1806 or g.215864.CDS.984) and unknown gene and g.215864.CDS.409 and unknown gene

6. Thiamin Pyrophosphokinase (Ec 2.7.6.2) (TMDPK)
   ATP + Thiamin -> AMP + proton + Thiamine diphosphate  (cytosol)
   Genes: g.215864.CDS.4499

7. thiaminase (TMN), EC 3.5.99.2
   Water + Thiamin -> 4-Amino-5-hydroxymethyl-2-methylpyrimidine + 4-Methyl-5-(2-hydroxyethyl)-thiazole + proton  (cytosol)
   Genes: g.215864.CDS.3723 or g.215864.CDS.2967

8. hydroxyethylthiazole kinase (HETZK), EC 2.7.1.50
   4-Methyl-5-(2-hydroxyethyl)-thiazole + ATP -> 4-Methyl-5-(2-phosphoethyl)-thiazole + ADP + proton  (cytosol)
   Genes: g.215864.CDS.2305

Genes: g.215864.CDS.3994, g.215864.CDS.2305, g.215864.CDS.2243, g.215864.CDS.55, g.215864.CDS.3204, g.215864.CDS.1806, g.215864.CDS.984, g.215864.CDS.409, g.215864.CDS.4499, g.215864.CDS.3723, g.215864.CDS.2967, g.215864.CDS.2169